AGORA2 Streptococcus mutans TCI 256: Propanoate metabolism
Organism: Streptococcus mutans TCI 256
9 reactions and 16 genes.

- 2-Hydroxybutyrate + Nicotinamide adenine dinucleotide ⇌ 2-Oxobutanoate + proton + Nicotinamide adenine dinucleotide - reduced in the cytosol. 2-Hydroxybutyrate:NAD+ Oxidoreductase (EC 1.1.1.27), encoded by KAU_RS0105070 or I6L88_RS03870.
- 2-Oxobutanoate + Coenzyme A → Formate + Propanoyl-CoA in the cytosol. 2-Oxobutanoate formate lyase (EC 2.3.1.54), encoded by KAU_RS0101790 or KAU_RS0102205.
- hydrogenphosphate + Propanoyl-CoA → Coenzyme A + Propanoyl phosphate in the cytosol. Phosphate acetyltransferase (EC 2.3.1.8), encoded by KAU_RS0104735 or WP_002273943.1.
- ADP + Propanoyl phosphate ⇌ ATP + Propionate in the cytosol. Propionate kinase (EC 2.7.2.1), encoded by KAU_RS0105870 or I6L88_RS00060 or WP_019320055.1 or KAU_RS0108740.
- (S)-methylmalonyl-CoA(5-) + Pyruvate ⇌ Oxaloacetate + Propanoyl-CoA in the cytosol. S 2 Methyl 3 oxopropanoyl CoA pyruvate carboxyltransferase, encoded by I6L88_RS04965 or KAU_RS0103885.
- Malonyl-CoA + Pyruvate ⇌ Acetyl-CoA + Oxaloacetate in the cytosol. Malonyl CoA pyruvate carboxytransferase, encoded by I6L88_RS04965 or KAU_RS0103885.
- Acetoacetate + ATP + Coenzyme A → Acetoacetyl-CoA + AMP + Diphosphate in the cytosol. Acetoacetyl Coenzyme A:Acetate Coa-Transferase (EC 6.2.1.16), encoded by unknown gene and KAU_RS0106075.
- ATP + proton + Isobutyrate, 2-Methylpropanoate ⇌ 2-Methylpropanoyl phosphate + ADP in the cytosol. ATP:branched-chain-fatty-acid 1-phosphotransferase, encoded by WP_002266870.1.
- Coenzyme A + 3-oxopropanoate + Nicotinamide adenine dinucleotide phosphate ⇌ proton + Malonyl-CoA + Nicotinamide adenine dinucleotide phosphate - reduced in the cytosol. 3-Oxopropanoate:NADP+ oxidoreductase (decarboxylating, CoA-acetylating), encoded by KAU_RS0104435 or WP_002305228.1.